KBase model GCF_000299235.1: Oxidative Phosphorylation
Organism: Leptospirillum ferriphilum ML-04
4 reactions and 10 genes.
The model file names no subsystems; reactions are grouped by the subsystem or pathway that their identifiers have in BiGG, VMH, KEGG or MetaCyc, so a group may be only a fragment of its pathway.

1. hydrogenase (ubiquinone-8: 2 protons) (rxn10118_c0), EC 1.18.99.1
   2 H+ [cytosol] + H2 [cytosol] + Ubiquinone-8 [cytosol] => 2 H+ [extracellular space] + Ubiquinol-8 [cytosol]
   Genes: LFML04_RS08415 and LFML04_RS08430 and LFML04_RS08435 and LFML04_RS08410

2. quinone reductase (rxn08976_c0), EC 1.6.5.2, 1.6.5.3
   NADH + H+ + 2-Demethylmenaquinone 8 => NAD + 2-Demethylmenaquinol 8  (cytosol)
   Genes: LFML04_RS10255 or (LFML04_RS08815 and LFML04_RS08780 and LFML04_RS12955)

3. NADH dehydrogenase (menaquinone-8 & 0 protons) (rxn08971_c0), EC 1.6.5.3
   NADH + H+ + Menaquinone 8 => NAD + Menaquinol 8  (cytosol)
   Genes: LFML04_RS10255 or (LFML04_RS08815 and LFML04_RS08780 and LFML04_RS12955)

4. cytochrome oxidase bd (menaquinol-8: 2 protons) (rxn10806_c0)
   0.5 O2 [cytosol] + 2 H+ [cytosol] + Menaquinol 8 [cytosol] => H2O [cytosol] + 2 H+ [extracellular space] + Menaquinone 8 [cytosol]
   Genes: LFML04_RS09415 or LFML04_RS02585